A KEGG organism pathway
Organism: Bacterioplanes sanyensis (Prokaryotes > Bacteria > other Gammaproteobacteria > Bacterioplanes) (part 1 of 2)
Projected from a reference pathway through KEGG orthologs, so not all of it need apply to this organism.

## Reaction sequence 1
1. Oxaloacetate + Propanoyl-CoA <=> 2-Methylcitrate. 2-Methylcitrate + CoA <=> Propanoyl-CoA + Oxaloacetate + H2O (R00931, EC 2.3.3.5). Catalysed by 2-methylcitrate synthase: CHH28_14940.
2. 2-Methylcitrate <=> 2-Methyl-trans-aconitate. 2-Methylcitrate <=> 2-Methyl-trans-aconitate + H2O (R11263, EC 4.2.1.117). Catalysed by 2-methylcitrate dehydratase (2-methyl-trans-aconitate forming): acnD (CHH28_14935).
3. 2-Methyl-trans-aconitate <=> (Z)-But-2-ene-1,2,3-tricarboxylate (R11264, EC 5.3.3.-). Catalysed by 2-methylaconitate isomerase: prpF (CHH28_14930).
4. (Z)-But-2-ene-1,2,3-tricarboxylate <=> (2S,3R)-3-Hydroxybutane-1,2,3-tricarboxylate. (2S,3R)-3-Hydroxybutane-1,2,3-tricarboxylate <=> (Z)-But-2-ene-1,2,3-tricarboxylate + H2O (R04425, EC 4.2.1.99). Catalysed by aconitate hydratase 2 / 2-methylisocitrate dehydratase: acnB (CHH28_13210).
5. (2S,3R)-3-Hydroxybutane-1,2,3-tricarboxylate <=> Succinate. (2S,3R)-3-Hydroxybutane-1,2,3-tricarboxylate <=> Pyruvate + Succinate (R00409, EC 4.1.3.30). Catalysed by isocitrate/methylisocitrate lyase: CHH28_11575; methylisocitrate lyase: CHH28_14945.
6. Succinate <=> Fumarate. Quinone + Succinate <=> Hydroquinone + Fumarate (R02164, EC 1.3.5.1). Catalysed by succinate dehydrogenase flavoprotein subunit: CHH28_15645; succinate dehydrogenase iron-sulfur subunit: sdhB (CHH28_15640); succinate dehydrogenase cytochrome b subunit: sdhC (CHH28_15655); succinate dehydrogenase membrane anchor subunit: sdhD (CHH28_15650).
7. Fumarate <=> (S)-Malate. (S)-Malate <=> Fumarate + H2O (R01082, EC 4.2.1.2). Catalysed by fumarate hydratase, class I: CHH28_01230; fumarate hydratase, class II: aspA (CHH28_08485).
8. (S)-Malate <=> Oxaloacetate. (S)-Malate + Quinone <=> Oxaloacetate + Hydroquinone (R00361, EC 1.1.5.4). Catalysed by malate dehydrogenase (quinone): mqo (CHH28_09830).

## Reaction sequence 2
1. L-Aspartate <=> 4-Phospho-L-aspartate. ATP + L-Aspartate <=> ADP + 4-Phospho-L-aspartate (R00480, EC 2.7.2.4). Catalysed by aspartate kinase: CHH28_02320, CHH28_08845.
2. 4-Phospho-L-aspartate <=> L-Aspartate 4-semialdehyde. L-Aspartate 4-semialdehyde + Orthophosphate + NADP+ <=> 4-Phospho-L-aspartate + NADPH + H+ (R02291, EC 1.2.1.11). Catalysed by aspartate-semialdehyde dehydrogenase: asd (CHH28_15100).
3. L-Aspartate 4-semialdehyde <=> L-2,4-Diaminobutanoate. L-Glutamate + L-Aspartate 4-semialdehyde <=> 2-Oxoglutarate + L-2,4-Diaminobutanoate (R06977, EC 2.6.1.76). Catalysed by diaminobutyrate-2-oxoglutarate transaminase: ectB (CHH28_02330), CHH28_13035.
4. L-2,4-Diaminobutanoate <=> N(gamma)-Acetyldiaminobutyrate. L-2,4-Diaminobutanoate + Acetyl-CoA <=> N(gamma)-Acetyldiaminobutyrate + CoA (R06978, EC 2.3.1.178). Catalysed by L-2,4-diaminobutyric acid acetyltransferase: ectA (CHH28_02335).
5. N(gamma)-Acetyldiaminobutyrate <=> Ectoine. N(gamma)-Acetyldiaminobutyrate <=> H2O + Ectoine (R06979, EC 4.2.1.108). Catalysed by L-ectoine synthase: CHH28_02325.

## Reaction sequence 3
1. D-Fructose 6-phosphate + D-Glyceraldehyde 3-phosphate <=> D-Erythrose 4-phosphate + D-Xylulose 5-phosphate (R01067, EC 2.2.1.1). Catalysed by transketolase: tkt (CHH28_01490).
2. D-Erythrose 4-phosphate + D-Fructose 6-phosphate <=> Sedoheptulose 7-phosphate + D-Glyceraldehyde 3-phosphate. Sedoheptulose 7-phosphate + D-Glyceraldehyde 3-phosphate <=> D-Erythrose 4-phosphate + D-Fructose 6-phosphate (R08575, EC 2.2.1.2). Catalysed by transaldolase: tal (CHH28_14240).
3. Sedoheptulose 7-phosphate + D-Glyceraldehyde 3-phosphate <=> D-Ribose 5-phosphate + D-Xylulose 5-phosphate (R01641, EC 2.2.1.1). Catalysed by transketolase: tkt.
4. D-Xylulose 5-phosphate <=> D-Ribulose 5-phosphate. D-Ribulose 5-phosphate <=> D-Xylulose 5-phosphate (R01529, EC 5.1.3.1). Catalysed by ribulose-phosphate 3-epimerase: CHH28_16075.
5. D-Ribulose 5-phosphate <=> D-Ribose 5-phosphate. D-Ribose 5-phosphate <=> D-Ribulose 5-phosphate (R01056, EC 5.3.1.6). Catalysed by ribose 5-phosphate isomerase A: CHH28_05285.

## Reaction sequence 4
1. beta-D-Glucose 6-phosphate <=> D-Glucono-1,5-lactone 6-phosphate. beta-D-Glucose 6-phosphate + NADP+ <=> D-Glucono-1,5-lactone 6-phosphate + NADPH + H+ (R02736, EC 1.1.1.363, 1.1.1.49). Catalysed by glucose-6-phosphate 1-dehydrogenase: zwf (CHH28_12695).
2. D-Glucono-1,5-lactone 6-phosphate <=> 6-Phospho-D-gluconate. D-Glucono-1,5-lactone 6-phosphate + H2O <=> 6-Phospho-D-gluconate (R02035, EC 3.1.1.31). Catalysed by 6-phosphogluconolactonase: pgl (CHH28_12700).
3. 6-Phospho-D-gluconate <=> 2-Dehydro-3-deoxy-6-phospho-D-gluconate. 6-Phospho-D-gluconate <=> 2-Dehydro-3-deoxy-6-phospho-D-gluconate + H2O (R02036, EC 4.2.1.12). Catalysed by phosphogluconate dehydratase: CHH28_12705.
4. 2-Dehydro-3-deoxy-6-phospho-D-gluconate <=> D-Glyceraldehyde 3-phosphate + Pyruvate (R05605, EC 4.1.2.14). Catalysed by 2-dehydro-3-deoxyphosphogluconate aldolase / (4S)-4-hydroxy-2-oxoglutarate aldolase: CHH28_12710.

## Reaction sequence 5 (genes listed for only part of it)
1. CO2 + D-Ribulose 1,5-bisphosphate <=> 3-Phospho-D-glycerate. Reaction R00024. No gene is listed for this step.
2. 3-Phospho-D-glycerate <=> 3-Phospho-D-glyceroyl phosphate. ATP + 3-Phospho-D-glycerate <=> ADP + 3-Phospho-D-glyceroyl phosphate (R01512, EC 2.7.2.3). Catalysed by phosphoglycerate kinase: pgk (CHH28_06955).
3. 3-Phospho-D-glyceroyl phosphate <=> D-Glyceraldehyde 3-phosphate. D-Glyceraldehyde 3-phosphate + Orthophosphate + NAD+ <=> 3-Phospho-D-glyceroyl phosphate + NADH + H+ (R01061, EC 1.2.1.12). Catalysed by glyceraldehyde 3-phosphate dehydrogenase (phosphorylating): gap (CHH28_12005).
4. D-Glyceraldehyde 3-phosphate <=> Glycerone phosphate (R01015, EC 5.3.1.1). Catalysed by triosephosphate isomerase (TIM): CHH28_00475.
5. D-Glyceraldehyde 3-phosphate + Glycerone phosphate <=> D-Fructose 1,6-bisphosphate. D-Fructose 1,6-bisphosphate <=> Glycerone phosphate + D-Glyceraldehyde 3-phosphate (R01068, EC 4.1.2.13). Catalysed by fructose-bisphosphate aldolase, class II: CHH28_07080.
6. D-Fructose 1,6-bisphosphate <=> D-Fructose 6-phosphate. D-Fructose 1,6-bisphosphate + H2O <=> D-Fructose 6-phosphate + Orthophosphate (R00762, EC 3.1.3.11). Catalysed by fructose-1,6-bisphosphatase I: CHH28_08050.
7. D-Fructose 6-phosphate + D-Glyceraldehyde 3-phosphate <=> D-Erythrose 4-phosphate + D-Xylulose 5-phosphate. Reaction R01067 (tkt), as in step 1 of reaction sequence 3.
8. D-Erythrose 4-phosphate + Glycerone phosphate <=> Sedoheptulose 1,7-bisphosphate. Sedoheptulose 1,7-bisphosphate <=> Glycerone phosphate + D-Erythrose 4-phosphate (R01829, EC 4.1.2.13). Catalysed by fructose-bisphosphate aldolase, class II: CHH28_07080.
9. From the product of step 7: D-Erythrose 4-phosphate + D-Fructose 6-phosphate <=> Sedoheptulose 7-phosphate + D-Glyceraldehyde 3-phosphate. Reaction R08575 (tal), as in step 2 of reaction sequence 3.
10. From the product of step 8: Sedoheptulose 1,7-bisphosphate <=> Sedoheptulose 7-phosphate. Reaction R01845. No gene is listed for this step.
11. Sedoheptulose 7-phosphate + D-Glyceraldehyde 3-phosphate <=> D-Ribose 5-phosphate + D-Xylulose 5-phosphate. Reaction R01641 (tkt), as in step 3 of reaction sequence 3.
12. D-Ribose 5-phosphate <=> D-Ribulose 5-phosphate. Reaction R01056 (CHH28_05285), as in step 5 of reaction sequence 3.
13. From the product of step 11: D-Xylulose 5-phosphate <=> D-Ribulose 5-phosphate. Reaction R01529 (CHH28_16075), as in step 4 of reaction sequence 3.
14. D-Ribulose 5-phosphate <=> D-Ribulose 1,5-bisphosphate. Reaction R01523. No gene is listed for this step.

## Reaction sequence 6 (genes listed for only part of it)
1. beta-D-Glucose 6-phosphate <=> D-Glucono-1,5-lactone 6-phosphate. Reaction R02736 (zwf), as in step 1 of reaction sequence 4. Alternatively: beta-D-Glucose 6-phosphate + NAD+ <=> D-Glucono-1,5-lactone 6-phosphate + NADH + H+ (R10907, EC 1.1.1.363). Catalysed by glucose-6-phosphate 1-dehydrogenase: zwf.
2. D-Glucono-1,5-lactone 6-phosphate <=> 6-Phospho-D-gluconate. Reaction R02035 (pgl), as in step 2 of reaction sequence 4.
3. 6-Phospho-D-gluconate <=> D-Ribulose 5-phosphate. Reaction R01528 or R10221. No gene is listed for this step.
4. D-Ribulose 5-phosphate <=> D-Xylulose 5-phosphate. Reaction R01529 (CHH28_16075), as in step 4 of reaction sequence 3.
5. From the product of step 3: D-Ribulose 5-phosphate <=> D-Ribose 5-phosphate. Reaction R01056 (CHH28_05285), as in step 5 of reaction sequence 3.
6. D-Ribose 5-phosphate + D-Xylulose 5-phosphate <=> Sedoheptulose 7-phosphate + D-Glyceraldehyde 3-phosphate. Reaction R01641 (tkt), as in step 3 of reaction sequence 3.
7. Sedoheptulose 7-phosphate + D-Glyceraldehyde 3-phosphate <=> D-Erythrose 4-phosphate + D-Fructose 6-phosphate. Reaction R08575 (tal), as in step 2 of reaction sequence 3.
8. D-Erythrose 4-phosphate + D-Xylulose 5-phosphate <=> D-Fructose 6-phosphate + D-Glyceraldehyde 3-phosphate. Reaction R01067 (tkt), as in step 1 of reaction sequence 3.
9. D-Fructose 6-phosphate <=> alpha-D-Glucose 6-phosphate. alpha-D-Glucose 6-phosphate <=> D-Fructose 6-phosphate (R13199, EC 5.3.1.9). Catalysed by glucose-6-phosphate isomerase: CHH28_19455.
10. alpha-D-Glucose 6-phosphate <=> beta-D-Glucose 6-phosphate (R02739, EC 5.1.3.15, 5.3.1.9). Catalysed by glucose-6-phosphate 1-epimerase: CHH28_18080; glucose-6-phosphate isomerase: CHH28_19455.

## Reaction sequence 7 (genes listed for only part of it)
1. Acetyl-CoA <=> Pyruvate. Reaction R01196 or R10866. No gene is listed for this step.
2. Pyruvate <=> Phosphoenolpyruvate. ATP + Pyruvate + H2O <=> AMP + Phosphoenolpyruvate + Orthophosphate (R00199, EC 2.7.9.2). Catalysed by pyruvate, water dikinase: CHH28_14970.
3. Phosphoenolpyruvate <=> Oxaloacetate. Orthophosphate + Oxaloacetate <=> H2O + Phosphoenolpyruvate + CO2 (R00345, EC 4.1.1.31). Catalysed by phosphoenolpyruvate carboxylase: CHH28_11200.
- Alternative to steps 2-3: Pyruvate <=> Oxaloacetate. ATP + Pyruvate + HCO3- <=> ADP + Orthophosphate + Oxaloacetate (R00344, EC 6.4.1.1). Catalysed by pyruvate carboxylase subunit A: accC (CHH28_06670); pyruvate carboxylase subunit B: oadA (CHH28_06675).
4. Oxaloacetate <=> (S)-Malate. Reaction R00342. No gene is listed for this step.
5. (S)-Malate <=> Fumarate. Reaction R01082 (CHH28_01230, aspA), as in step 7 of reaction sequence 1.
6. Fumarate <=> Succinate. Reaction R02164 (CHH28_15645, sdhB, sdhC, sdhD), as in step 6 of reaction sequence 1.
7. Succinate <=> Succinyl-CoA. ATP + Succinate + CoA <=> ADP + Orthophosphate + Succinyl-CoA (R00405, EC 6.2.1.5). Catalysed by succinyl-CoA synthetase alpha subunit: CHH28_15615; succinyl-CoA synthetase beta subunit: CHH28_15620.
8. Succinyl-CoA <=> 2-Oxoglutarate. Reaction R01197. No gene is listed for this step.
9. 2-Oxoglutarate <=> Isocitrate. Isocitrate + NADP+ <=> 2-Oxoglutarate + CO2 + NADPH + H+ (R00267, EC 1.1.1.42). Catalysed by isocitrate dehydrogenase: CHH28_14275.
10. Isocitrate <=> cis-Aconitate. Isocitrate <=> cis-Aconitate + H2O (R01900, EC 4.2.1.3). Catalysed by aconitate hydratase 2 / 2-methylisocitrate dehydratase: acnB.
11. cis-Aconitate <=> Citrate. Citrate <=> cis-Aconitate + H2O (R01325, EC 4.2.1.3). Catalysed by aconitate hydratase 2 / 2-methylisocitrate dehydratase: acnB.
12. Citrate <=> (3S)-Citryl-CoA. Reaction R01322. No gene is listed for this step.
13. (3S)-Citryl-CoA <=> Oxaloacetate + Acetyl-CoA. Reaction R00354. No gene is listed for this step.

## Reaction sequence 8 (genes listed for only part of it)
1. S,S-Dimethyl-beta-propiothetin <=> 3-(Methylthio)propanoate. Reaction R10333. No gene is listed for this step.
2. 3-(Methylthio)propanoate <=> 3-(Methylthio)propanoyl-CoA. ATP + 3-(Methylthio)propanoate + CoA <=> AMP + Diphosphate + 3-(Methylthio)propanoyl-CoA (R10820, EC 6.2.1.44). Catalysed by 3-(methylthio)propionyl---CoA ligase: CHH28_02355, CHH28_09030.
3. 3-(Methylthio)propanoyl-CoA <=> 3-(Methylthio)acryloyl-CoA. 3-(Methylthio)propanoyl-CoA + Acceptor <=> 3-(Methylthio)acryloyl-CoA + Reduced acceptor (R11130, EC 1.3.99.41). Catalysed by 3-(methylsulfanyl)propanoyl-CoA dehydrogenase: CHH28_06780, CHH28_07830, CHH28_07835.
4. 3-(Methylthio)acryloyl-CoA <=> Methanethiol + Acetaldehyde. Reaction R10936. No gene is listed for this step.

## Further reactions
- 3-Hydroxypropionyl-CoA <=> Propenoyl-CoA. 3-Hydroxypropionyl-CoA <=> Propenoyl-CoA + H2O (R03045, EC 4.2.1.17). Catalysed by 3-hydroxyacyl-CoA dehydrogenase / enoyl-CoA hydratase / 3-hydroxybutyryl-CoA epimerase: CHH28_09885; 3-hydroxyacyl-CoA dehydrogenase / enoyl-CoA hydratase / 3-hydroxybutyryl-CoA epimerase / enoyl-CoA isomerase: CHH28_16105.
- Propenoyl-CoA <=> Propanoyl-CoA. Propanoyl-CoA + NADP+ <=> Propenoyl-CoA + NADPH + H+ (R00919, EC 1.3.1.-). Catalysed by acrylyl-CoA reductase (NADPH): CHH28_14070.
- Crotonoyl-CoA <=> (S)-3-Hydroxybutanoyl-CoA. (S)-3-Hydroxybutanoyl-CoA <=> Crotonoyl-CoA + H2O (R03026, EC 4.2.1.17). Catalysed by 3-hydroxyacyl-CoA dehydrogenase / enoyl-CoA hydratase / 3-hydroxybutyryl-CoA epimerase: CHH28_09885; 3-hydroxyacyl-CoA dehydrogenase / enoyl-CoA hydratase / 3-hydroxybutyryl-CoA epimerase / enoyl-CoA isomerase: CHH28_16105.
- (S)-3-Hydroxybutanoyl-CoA <=> Acetoacetyl-CoA. (S)-3-Hydroxybutanoyl-CoA + NAD+ <=> Acetoacetyl-CoA + NADH + H+ (R01975, EC 1.1.1.35). Catalysed by 3-hydroxyacyl-CoA dehydrogenase / enoyl-CoA hydratase / 3-hydroxybutyryl-CoA epimerase: CHH28_09885; 3-hydroxyacyl-CoA dehydrogenase / enoyl-CoA hydratase / 3-hydroxybutyryl-CoA epimerase / enoyl-CoA isomerase: CHH28_16105.
- Acetoacetyl-CoA <=> Acetyl-CoA. 2 Acetyl-CoA <=> CoA + Acetoacetyl-CoA (R00238, EC 2.3.1.16, 2.3.1.9). Catalysed by acetyl-CoA C-acetyltransferase: CHH28_02350, CHH28_07755, CHH28_09880, CHH28_10515, CHH28_16600; acetyl-CoA acyltransferase: CHH28_16100.
- Acetoacetyl-CoA <=> (R)-3-Hydroxybutanoyl-CoA. (R)-3-Hydroxybutanoyl-CoA + NADP+ <=> Acetoacetyl-CoA + NADPH + H+ (R01977, EC 1.1.1.36). Catalysed by acetoacetyl-CoA reductase: CHH28_14760.
- (R)-3-Hydroxybutanoyl-CoA <=> Crotonoyl-CoA. (R)-3-Hydroxybutanoyl-CoA <=> Crotonoyl-CoA + H2O (R03027, EC 4.2.1.55). Catalysed by 3-hydroxybutyryl-CoA dehydratase: CHH28_13925.
- Oxaloacetate + Acetyl-CoA <=> Citrate. Citrate + CoA <=> Acetyl-CoA + H2O + Oxaloacetate (R00351, EC 2.3.3.1, 2.3.3.5). Catalysed by citrate synthase: gltA (CHH28_15660); 2-methylcitrate synthase: CHH28_14940.
- Isocitrate <=> Oxalosuccinate. Isocitrate + NADP+ <=> Oxalosuccinate + NADPH + H+ (R01899, EC 1.1.1.42). Catalysed by isocitrate dehydrogenase: CHH28_14275.
- Oxalosuccinate <=> 2-Oxoglutarate. Oxalosuccinate <=> 2-Oxoglutarate + CO2 (R00268, EC 1.1.1.42). Catalysed by isocitrate dehydrogenase: CHH28_14275.
- 2-Oxoglutarate <=> L-Glutamate. L-Glutamate + NADP+ + H2O <=> 2-Oxoglutarate + Ammonia + NADPH + H+ (R00248, EC 1.4.1.13). Catalysed by glutamate synthase (NADPH) large chain: CHH28_01655; glutamate synthase (NADPH) small chain: CHH28_01650.
- 5-Oxopentanoate <=> Glutarate. 5-Oxopentanoate + NAD+ + H2O <=> Glutarate + NADH + H+ (R02401, EC 1.2.1.20). Catalysed by succinate-semialdehyde dehydrogenase / glutarate-semialdehyde dehydrogenase: CHH28_06295, CHH28_13025.
- L-Lysine <=> D-Lysine (R00460, EC 5.1.1.10). Catalysed by amino-acid racemase: CHH28_09100.
- Glycine <=> L-Serine. 5,10-Methylenetetrahydrofolate + Glycine + H2O <=> Tetrahydrofolate + L-Serine (R00945, EC 2.1.2.1). Catalysed by glycine hydroxymethyltransferase: glyA (CHH28_19140).
- 2-Phospho-D-glycerate <=> Phosphoenolpyruvate. 2-Phospho-D-glycerate <=> Phosphoenolpyruvate + H2O (R00658, EC 4.2.1.11). Catalysed by enolase 1/2/3: CHH28_08735.
- 5-Carboxy-2-pentenoyl-CoA <=> (3S)-3-Hydroxyadipyl-CoA. 5-Carboxy-2-pentenoyl-CoA + H2O <=> (3S)-3-Hydroxyadipyl-CoA (R06942, EC 4.2.1.17). Catalysed by 3-hydroxyacyl-CoA dehydrogenase / enoyl-CoA hydratase / 3-hydroxybutyryl-CoA epimerase: CHH28_09885; 3-hydroxyacyl-CoA dehydrogenase / enoyl-CoA hydratase / 3-hydroxybutyryl-CoA epimerase / enoyl-CoA isomerase: CHH28_16105.
- (3S)-3-Hydroxyadipyl-CoA <=> 3-Oxoadipyl-CoA. (3S)-3-Hydroxyadipyl-CoA + NAD+ <=> 3-Oxoadipyl-CoA + NADH + H+ (R06941, EC 1.1.1.35). Catalysed by 3-hydroxyacyl-CoA dehydrogenase / enoyl-CoA hydratase / 3-hydroxybutyryl-CoA epimerase: CHH28_09885; 3-hydroxyacyl-CoA dehydrogenase / enoyl-CoA hydratase / 3-hydroxybutyryl-CoA epimerase / enoyl-CoA isomerase: CHH28_16105.
- 3-Oxoadipyl-CoA <=> Succinyl-CoA. Succinyl-CoA + Acetyl-CoA <=> CoA + 3-Oxoadipyl-CoA (R00829, EC 2.3.1.16). Catalysed by acetyl-CoA acyltransferase: CHH28_16100.
- Acetyl phosphate <=> Acetyl-CoA. Acetyl-CoA + Orthophosphate <=> CoA + Acetyl phosphate (R00230, EC 2.3.1.8). Catalysed by phosphate acetyltransferase: CHH28_16935.
- Acetate <=> Acetyl-CoA. ATP + Acetate + CoA <=> AMP + Diphosphate + Acetyl-CoA (R00235, EC 6.2.1.1). Catalysed by acetyl-CoA synthetase: CHH28_10505, acs (CHH28_12270).
- 10-Formyltetrahydrofolate <=> 5,10-Methenyltetrahydrofolate. 5,10-Methenyltetrahydrofolate + H2O <=> 10-Formyltetrahydrofolate + H+ (R01655, EC 3.5.4.9). Catalysed by methylenetetrahydrofolate dehydrogenase (NADP+) / methenyltetrahydrofolate cyclohydrolase: CHH28_14005.
- 5,10-Methenyltetrahydrofolate <=> 5,10-Methylenetetrahydrofolate. 5,10-Methylenetetrahydrofolate + NADP+ <=> 5,10-Methenyltetrahydrofolate + NADPH (R01220, EC 1.5.1.5). Catalysed by methylenetetrahydrofolate dehydrogenase (NADP+) / methenyltetrahydrofolate cyclohydrolase: CHH28_14005.
- 5,10-Methylenetetrahydrofolate <=> 5-Methyltetrahydrofolate. 5-Methyltetrahydrofolate + NAD+ <=> 5,10-Methylenetetrahydrofolate + NADH + H+ (R07168, EC 1.5.1.54). Catalysed by methylenetetrahydrofolate reductase (NADH): metF (CHH28_05575).
- 5-Carboxymethyl-2-hydroxymuconate <=> 5-Carboxy-2-oxohept-3-enedioate (R04379, EC 5.3.3.10). Catalysed by 5-carboxymethyl-2-hydroxymuconate isomerase: CHH28_05160.
- Oxaloacetate <=> Phosphoenolpyruvate. ATP + Oxaloacetate <=> ADP + Phosphoenolpyruvate + CO2 (R00341, EC 4.1.1.49). Catalysed by phosphoenolpyruvate carboxykinase (ATP): CHH28_03475.
- (S)-Malate <=> Pyruvate + CO2. (S)-Malate + NADP+ <=> Pyruvate + CO2 + NADPH + H+ (R00216, EC 1.1.1.40). Catalysed by malate dehydrogenase (oxaloacetate-decarboxylating)(NADP+): CHH28_03415.
- Sulfate <=> Adenylyl sulfate. ATP + Sulfate <=> Diphosphate + Adenylyl sulfate (R00529, EC 2.7.7.4). Catalysed by sulfate adenylyltransferase subunit 1: CHH28_12280; sulfate adenylyltransferase subunit 2: CHH28_04280, CHH28_12285.
- 3'-Phosphoadenylyl sulfate <=> Sulfite. Thioredoxin + 3'-Phosphoadenylyl sulfate <=> Thioredoxin disulfide + Sulfite + Adenosine 3',5'-bisphosphate (R02021, EC 1.8.4.8). Catalysed by phosphoadenosine phosphosulfate reductase: CHH28_15020.
- Sulfite <=> Hydrogen sulfide. Hydrogen sulfide + 3 NADP+ + 3 H2O <=> Sulfite + 3 NADPH + 3 H+ (R00858, EC 1.8.1.2). Catalysed by sulfite reductase (NADPH) hemoprotein beta-component: CHH28_14090.
- Acetaldehyde <=> Acetate. Acetaldehyde + NAD+ + H2O <=> Acetate + NADH + H+ (R00710, EC 1.2.1.3). Catalysed by aldehyde dehydrogenase (NAD+): CHH28_00815.
- Acetaldehyde <=> Acetate. Acetaldehyde + NADP+ + H2O <=> Acetate + NADPH + H+ (R00711, EC 1.2.1.-). Catalysed by aldehyde dehydrogenase: CHH28_15270.
- Fumarate + Acetoacetate <=> 4-Fumarylacetoacetate. Acetoacetate + Fumarate <=> 4-Fumarylacetoacetate + H2O (R01364, EC 3.7.1.2). Catalysed by fumarylacetoacetate (FAA) hydrolase: CHH28_10055.
- (S)-Malate <=> Glyoxylate. (S)-Malate + CoA <=> Acetyl-CoA + H2O + Glyoxylate (R00472, EC 2.3.3.9). Catalysed by malate synthase: CHH28_15530.
- Pyruvate <=> Acetyl-CoA. Pyruvate + CoA + NAD+ <=> Acetyl-CoA + CO2 + NADH + H+ (R00209, EC 1.2.1.104). Catalysed by pyruvate dehydrogenase E1 component: aceE (CHH28_15185); dihydrolipoyl dehydrogenase: CHH28_08075, lpdA (CHH28_15625); pyruvate dehydrogenase E2 component (dihydrolipoyllysine-residue acetyltransferase): aceF (CHH28_15180).
- Succinate semialdehyde <=> Succinate. Succinate semialdehyde + NAD+ + H2O <=> Succinate + NADH + H+ (R00713, EC 1.2.1.16). Catalysed by succinate-semialdehyde dehydrogenase / glutarate-semialdehyde dehydrogenase: CHH28_06295, CHH28_13025.
- Succinate semialdehyde <=> Succinate. Succinate semialdehyde + NADP+ + H2O <=> Succinate + NADPH + H+ (R00714, EC 1.2.1.16, 1.2.1.79). Catalysed by succinate-semialdehyde dehydrogenase / glutarate-semialdehyde dehydrogenase: CHH28_06295, CHH28_13025.

This pathway is Microbial metabolism in diverse environments - Bacterioplanes sanyensis.
KEGG pathway bsan01120
Class: Pathway map
